A KEGG organism pathway
Organism: Aureimonas sp. OT7 (Prokaryotes > Bacteria > Alphaproteobacteria > Aureimonas)
Derived from the reference map by orthology, which does not show that the pathway is active here.

[Interactions and regulation (reference wiring, genes placed by orthology)]
IGS74_00535 [qseC] activates IGS74_00530 [qseB] and IGS74_11335 [kdpE] by phosphorylation.
IGS74_01210 [ACSL]/IGS74_01370 [ACSL]/IGS74_16030 [ACSL] is linked to IGS74_13290 [rpfC] via cis-11-Methyl-2-dodecenoic acid.
IGS74_13285 [rpfF] is linked to IGS74_13290 [rpfC] via cis-11-Methyl-2-dodecenoic acid.

[Genes]
hfq (IGS74_12925): RNA chaperone Hfq [K03666]
IGS74_02190: rhamnosyltransferase [K12990; EC 2.4.1.-]
IGS74_14080: 3-deoxy-7-phosphoheptulonate synthase class II [K01626; EC 2.5.1.54]
IGS74_00535: two-component sensor histidine kinase [K07645; EC 2.7.13.3]
IGS74_00530: response regulator transcription factor [K07666]
IGS74_11335: response regulator [K07667]
IGS74_02415: autoinducer binding domain-containing protein [K18098]
IGS74_02955: autoinducer binding domain-containing protein [K18098]
trbB (IGS74_00745): P-type conjugative transfer ATPase TrbB [K20527; EC 7.4.2.8]
trbB (IGS74_17815): P-type conjugative transfer ATPase TrbB [K20527; EC 7.4.2.8]
IGS74_00740: TrbC/VirB2 family protein [K20528]
IGS74_17810: TrbC/VIRB2 family protein [K20528]
IGS74_00735: VirB3 family type IV secretion system protein [K20529]
IGS74_17805: VirB3 family type IV secretion system protein [K20529]
IGS74_00730: conjugal transfer protein TrbE [K20530; EC 7.4.2.8]
IGS74_17800: conjugal transfer protein TrbE [K20530; EC 7.4.2.8]
trbJ (IGS74_00725): P-type conjugative transfer protein TrbJ [K20266]
trbJ (IGS74_17795): P-type conjugative transfer protein TrbJ [K20266]
trbL (IGS74_00715): P-type conjugative transfer protein TrbL [K07344]
trbL (IGS74_17785): P-type conjugative transfer protein TrbL [K07344]
IGS74_00710: conjugal transfer protein TrbF [K20531]
IGS74_03620: conjugal transfer protein TrbF [K20531]
IGS74_17780: conjugal transfer protein TrbF [K20531]
trbG (IGS74_00705): P-type conjugative transfer protein TrbG [K20532]
trbG (IGS74_03615): P-type conjugative transfer protein TrbG [K20532]
trbG (IGS74_17775): P-type conjugative transfer protein TrbG [K20532]
IGS74_00700: TrbI/VirB10 family protein [K20533]
IGS74_03610: TrbI/VirB10 family protein [K20533]
IGS74_17770: TrbI/VirB10 family protein [K20533]
IGS74_01655: extracellular solute-binding protein [K02055]
IGS74_06990: ABC transporter substrate-binding protein [K02055]
IGS74_10975: extracellular solute-binding protein [K02055]
IGS74_11590: ABC transporter substrate-binding protein [K02055]
IGS74_16095: extracellular solute-binding protein [K02055]
IGS74_16195: extracellular solute-binding protein [K02055]
IGS74_17460: ABC transporter substrate-binding protein [K02055]
IGS74_01670: ABC transporter permease [K02053]
IGS74_07000: ABC transporter permease [K02053]
IGS74_10995: ABC transporter permease [K02053]
IGS74_11605: ABC transporter permease [K02053]
IGS74_16185: ABC transporter permease [K02053]
IGS74_17475: ABC transporter permease [K02053]
IGS74_01665: ABC transporter permease [K02054]
IGS74_06995: ABC transporter permease subunit [K02054]
IGS74_10990: ABC transporter permease [K02054]
IGS74_11600: ABC transporter permease [K02054]
IGS74_16190: ABC transporter permease [K02054]
IGS74_17470: ABC transporter permease [K02054]
IGS74_01660: ABC transporter ATP-binding protein [K02052]
IGS74_02920: ABC transporter ATP-binding protein [K02052]
IGS74_07005: ABC transporter ATP-binding protein [K02052]
IGS74_10985: ABC transporter ATP-binding protein [K02052]
IGS74_11595: ABC transporter ATP-binding protein [K02052]
IGS74_16200: ABC transporter ATP-binding protein [K02052]
IGS74_17465: ABC transporter ATP-binding protein [K02052]
IGS74_01385: ABC transporter substrate-binding protein [K01999]
IGS74_15255: ABC transporter substrate-binding protein [K01999]
IGS74_15430: branched-chain amino acid ABC transporter substrate-binding protein [K01999]
IGS74_18520: ABC transporter substrate-binding protein [K01999]
IGS74_01375: branched-chain amino acid ABC transporter permease [K01997]
IGS74_15405: branched-chain amino acid ABC transporter permease [K01997]
IGS74_18505: branched-chain amino acid ABC transporter permease [K01997]
IGS74_01380: branched-chain amino acid ABC transporter permease [K01998]
livM (IGS74_15410): high-affinity branched-chain amino acid ABC transporter permease LivM [K01998]
IGS74_18500: branched-chain amino acid ABC transporter permease [K01998]
IGS74_01365: ABC transporter ATP-binding protein [K01995]
IGS74_15415: ABC transporter ATP-binding protein [K01995]
IGS74_18515: ABC transporter ATP-binding protein [K01995]
IGS74_01390: ABC transporter ATP-binding protein [K01996]
IGS74_15420: ABC transporter ATP-binding protein [K01996]
IGS74_18510: ABC transporter ATP-binding protein [K01996]
IGS74_13285: crotonase/enoyl-CoA hydratase family protein [K13816]
IGS74_07160: Ig-like domain-containing protein [K20276]
IGS74_16845: hypothetical protein [K20276]
IGS74_01210: long-chain-fatty-acid--CoA ligase [K01897; EC 6.2.1.3]
IGS74_01370: AMP-binding protein [K01897; EC 6.2.1.3]
IGS74_16030: acyl--CoA ligase [K01897; EC 6.2.1.3]
IGS74_13290: response regulator [K10715; EC 2.7.13.3]
IGS74_07390: transcriptional repressor [K09823]
ribA (IGS74_11175): GTP cyclohydrolase II RibA [K01497; EC 3.5.4.25]
ribD (IGS74_10675): bifunctional diaminohydroxyphosphoribosylaminopyrimidine deaminase/5-amino-6-(5-phosphoribosylamino)uracil reductase RibD [K11752; EC 3.5.4.26, 1.1.1.193]
IGS74_16115: DMT family transporter [K09936]
IGS74_03210: ABC transporter substrate-binding protein [K02035]
IGS74_08885: ABC transporter substrate-binding protein [K02035]
IGS74_09980: ABC transporter substrate-binding protein [K02035]
IGS74_10035: ABC transporter substrate-binding protein [K02035]
IGS74_10855: ABC transporter substrate-binding protein [K02035]
IGS74_12480: ABC transporter substrate-binding protein [K02035]
IGS74_13430: ABC transporter substrate-binding protein [K02035]
IGS74_15995: ABC transporter substrate-binding protein [K02035]
IGS74_16000: twin-arginine translocation signal domain-containing protein [K02035]
IGS74_17065: ABC transporter substrate-binding protein [K02035]
IGS74_17205: ABC transporter substrate-binding protein [K02035]
IGS74_19735: ABC transporter substrate-binding protein [K02035]
IGS74_03205: ABC transporter permease [K02033]
IGS74_08880: ABC transporter permease [K02033]
IGS74_09045: ABC transporter permease [K02033]
IGS74_09985: ABC transporter permease [K02033]
IGS74_10030: ABC transporter permease [K02033]
IGS74_10860: ABC transporter permease [K02033]
IGS74_12485: ABC transporter permease [K02033]
IGS74_15990: ABC transporter permease [K02033]
IGS74_17060: ABC transporter permease [K02033]
IGS74_17210: ABC transporter permease [K02033]
IGS74_19740: ABC transporter permease [K02033]
IGS74_03200: ABC transporter permease [K02034]
IGS74_08875: ABC transporter permease [K02034]
IGS74_09040: ABC transporter permease [K02034]
IGS74_09990: ABC transporter permease [K02034]
IGS74_10025: ABC transporter permease [K02034]
IGS74_10865: ABC transporter permease [K02034]
IGS74_12490: ABC transporter permease [K02034]
IGS74_15985: ABC transporter permease [K02034]
IGS74_17055: dipeptide/oligopeptide/nickel ABC transporter permease/ATP-binding protein [K02031, K02034]
IGS74_17215: ABC transporter permease [K02034]
IGS74_19745: ABC transporter permease [K02034]
IGS74_03195: ABC transporter ATP-binding protein [K02031, K02032]
IGS74_09035: ABC transporter ATP-binding protein [K02031, K02032]
IGS74_09995: ABC transporter ATP-binding protein [K02031]
IGS74_10015: ABC transporter ATP-binding protein [K02031, K02032]
IGS74_10870: ABC transporter ATP-binding protein [K02031]
IGS74_12470: dipeptide ABC transporter ATP-binding protein [K02031, K02032]
IGS74_15980: ABC transporter ATP-binding protein [K02031, K02032]
IGS74_17220: ABC transporter ATP-binding protein [K02031]
IGS74_19765: ABC transporter ATP-binding protein [K02031]
IGS74_17050: ABC transporter ATP-binding protein [K02032]
IGS74_19750: ABC transporter ATP-binding protein [K02032]
yidC (IGS74_18800): membrane protein insertase YidC [K03217]
secD (IGS74_10170): protein translocase subunit SecD [K12257]
secE (IGS74_15000): preprotein translocase subunit SecE [K03073]
secG (IGS74_13050): preprotein translocase subunit SecG [K03075]
secY (IGS74_14835): preprotein translocase subunit SecY [K03076]
yajC (IGS74_10165): preprotein translocase subunit YajC [K03210]
secA (IGS74_04295): preprotein translocase subunit SecA [K03070; EC 7.4.2.8]
ftsY (IGS74_04790): signal recognition particle-docking protein FtsY [K03110]
secB (IGS74_02025): protein-export chaperone SecB [K03071]
ffh (IGS74_04810): signal recognition particle protein [K03106; EC 3.6.5.4]

[Compounds on the reference map, across all species]
Oxygen; Orthophosphate; Sulfate; Succinate semialdehyde; 4-Aminobutanoate; L-Noradrenaline; L-Adrenaline; L-Fucose; N-Butyryl-L-homoserine lactone; N-(3-Oxooctanoyl)homoserine lactone; N-Heptanoylhomoserine lactone; N-(3-Hydroxy-7-cis-tetradecenoyl)homoserine lactone; 2-Heptyl-3-hydroxy-quinolone; AI-2; 3',5'-Cyclic diGMP; CAI-1; N-Acyl-L-homoserine lactone; cis-11-Methyl-2-dodecenoic acid; 2-Heptyl-4(1H)-quinolone; N-(4-Coumaroyl)-L-homoserine lactone; (4S)-4-Hydroxy-5-phosphooxypentane-2,3-dione; N-(3-Hydroxybutanoyl)-L-homoserine lactone; N-Hexanoyl-L-homoserine lactone; N-(3-Oxohexanoyl)-L-homoserine lactone; N-Octanoyl-L-homoserine lactone; N-3-Hydroxyoctanoyl-L-homoserine lactone; N-3-Oxo-dodecanoyl-L-homoserine lactone; cis-2-Dodecenoic acid; AIP-1; CSP; CSP; Blp; SHP2; SHP3; cCF10; iCF10; cAD1; iAD1; ComX pheromone; PhrA pentapeptide; PhrC pentapeptide; PhrE pentapeptide; PhrF pentapeptide; PhrG pentapeptide; PhrH pentapeptide; PhrK pentapeptide; NprX peptide; PapR peptide; AIP-2; AIP-3; AIP-4; AgrD peptide; AgrD1 peptide; GBAP; R-THMF

The pathway described above: Quorum sensing - Aureimonas sp. OT7
KEGG pathway aala02024
Class: Cellular Processes > Cellular community - prokaryotes

Quorum sensing (QS) is a regulatory system that allows bacteria to share information about cell density and adjust gene expression accordingly. All QS bacteria produce and release chemical signal molecules called autoinducers (AIs) that increase in concentration as a function of cell density. The most commonly studied AIs belong to one of the following three categories: acylated homoserine lactones, also referred to as AI-1, used by Gram-negative bacteria; peptide signals, used by Gram-positive bacteria; and AI-2, used by both Gram-negative and Gram-positive bacteria. QS can be divided into at least 4 steps: production of AIs by the bacterial cell; release of AIs, either actively or passively, into the surrounding environment; recognition of AIs by specific receptors; and leading to changes in gene regulation once they exceed a threshold concentration. The processes controlled by QS include virulence, competence, conjugation, antibiotic production, motility, sporulation, and biofilm formation.

[Related pathways]
Flagellar assembly
